One subsystem of Gut microbiome atlas model msp_0194, a genome-scale metabolic model of [Clostridium] sp. 42 12 & CAG:75 (metagenomic species pangenome msp_0194): 19 reactions.
The model file names no subsystems; reactions are grouped by the subsystem or pathway that their identifiers have in BiGG, VMH, KEGG or MetaCyc, so a group may be only a fragment of its pathway.

1. beta-D-Glucoside glucohydrolase, EC 3.2.1.21
   H2O + CELB → 2 beta-D-Glucose  (cytosol)

2. 1,4-beta-D-Glucan glucohydrolase, EC 3.2.1.74, 3.2.1.21
   H2O + CELB → 2 D-Glucose  (cytosol)

3. Cellobiose:orthophosphate alpha-D-glucosyltransferase, EC 2.4.1.20
   Phosphate + H+ + CELB ⇌ D-Glucose + Glucose-1-phosphate  (cytosol)

4. Amylomaltase (maltotriose), EC 2.4.1.25
   Maltose + Amylotriose ⇌ D-Glucose + Maltotetraose  (cytosol)

5. Amylomaltase (maltotetraose), EC 2.4.1.25
   Maltose + Maltotetraose ⇌ D-Glucose + Maltopentaose  (cytosol)

6. Amylomaltase (maltopentaose), EC 2.4.1.25
   Maltose + Maltopentaose ⇌ D-Glucose + Maltohexaose  (cytosol)

7. ATP:alpha-D-glucose-1-phosphate adenyltransferase, EC 2.7.7.27
   ATP + Glucose-1-phosphate ⇌ PPi + ADPglucose  (cytosol)

8. CTP:D-glucose-1-phosphate cytidylyltransferase, EC 2.7.7.33
   CTP + Glucose-1-phosphate ⇌ PPi + CDP-glucose  (cytosol)

9. 1,4-alpha-D-Glucan:orthophosphate alpha-D-glucosyltransferase, EC 2.4.1.1
   Phosphate + H+ + Starch ⇌ Glucose-1-phosphate + Amylose  (cytosol)

10. UDP-D-glucuronate carboxy-lyase, EC 4.1.1.35
   H+ + UDPglucuronate ⇌ CO2 + UDP-xylose  (cytosol)

11. beta-D-Glucose 1-phosphate 1,6-phosphomutase, EC 5.4.2.6
   beta-D-Glucose 1-phosphate ⇌ beta-D-Glucose 6-phosphate  (cytosol)

12. Sucrose 6-phosphate fructohydrolase, EC 3.2.1.26
   H2O + 6-Phosphosucrose → D-glucose-6-phosphate + D-Fructose  (cytosol)

13. Dextrin 6-alpha-D-glucanohydrolase, EC 3.2.1.33
   H2O + Starch → D-Glucose + Amylose  (cytosol)

14. Cyclomaltodextrin dextrin-hydrolase (decyclizing), EC 3.2.1.54
   H2O + Cyclomaltodextrin → Maltodextrin  (cytosol)

15. D-Glucoside glucohydrolase, EC 3.2.1.21
   H2O + D-Glucoside → D-Glucose + ROH  (cytosol)

16. 1,4-alpha-D-Glucan maltohydrolase, EC 3.2.1.2
   Starch → 4 D-Glucose + Maltose  (cytosol)

17. alpha-D-Glucoside glucohydrolase, EC 3.2.1.20
   H2O + Maltose → 2 D-Glucose  (cytosol)

18. Maltose alpha-D-glucosylmutase, EC 5.4.99.16
   Maltose ⇌ TRHL  (cytosol)

19. rxn11965, EC 2.7.1.69
   H+ + TRHL + Protein N-pros-phosphohistidine → Trehalose 6-phosphate + Protein histidine  (cytosol)

Subsystem: Starch and sucrose metabolism